Vitamin A metabolism in Bacillus cereus BAG1X1 3
Subsystem of AGORA2 Bacillus cereus BAG1X1 3, a genome-scale metabolic model of Bacillus cereus BAG1X1 3, version 2.01. It holds 4 reactions and 10 genes.

1. Retinol Dehydrogenase (All-Trans), EC 1.1.1.1, 1.1.1.105
   NAD+ + All-trans-Retinol ⇌ H+ + NADH + All-trans-Retinal  (cytosol)
   Genes: WP_000645252.1 or WP_000546052.1 or ICG_RS16530 or ICG_RS14630 or ICG_RS05960 or WP_001158508.1 or WP_000644505.1

2. Retinol Isomerase (11-Cis), EC 5.2.1.7
   All-trans-Retinol ⇌ 11-cis-retinol  (cytosol)
   Genes: WP_001231047.1

3. Long-Chain-Alcohol O-Fatty-Acyltransferase, EC 2.3.1.75, 2.3.1.76, 2.3.1.135
   Palmitoyl-CoA (n-C16:0CoA) + 11-cis-retinol ⇌ 11-Cis-Retinyl-Palmitate + CoA  (cytosol)
   Genes: ICG_RS00895 or WP_000067219.1

4. Acyl-CoA:retinol O-acyltransferase
   Acyl coenzyme A + All-trans-Retinol ⇌ Retinyl Ester + CoA + H+  (cytosol)
   Genes: WP_000067219.1 or ICG_RS00895

Genes: ICG_RS00895, WP_000067219.1, WP_000645252.1, WP_000546052.1, ICG_RS16530, ICG_RS14630, ICG_RS05960, WP_001158508.1, WP_000644505.1, WP_001231047.1